glycogen degradation II in an organism or community that the file does not name
Subsystem of TRUNC_100 (petemeng/metagenomics-best-practices), a genome-scale metabolic model of an organism or community that the file does not name. It holds 45 reactions and 4 genes.

1. ATP:D-glucose 6-phosphotransferase, EC 2.7.1.1, 2.7.1.2
   ATP + D-Glucose → H+ + ADP + D-glucose-6-phosphate  (cytosol)
   Genes: TRUNC_100__k141_12914_18
   KEGG R00299; MetaNetX MNXR100612

2. alpha-D-Glucose 1-phosphate 1,6-phosphomutase, EC 5.4.2.2
   Glucose-1-phosphate ⇌ D-glucose-6-phosphate  (cytosol)
   Genes: TRUNC_100__k141_29874_32
   KEGG R08639; MetaNetX MNXR102548

3. ITP:D-glucose 6-phosphotransferase, EC 2.7.1.1, 2.7.1.2
   D-Glucose + ITP → H+ + D-glucose-6-phosphate + IDP  (cytosol)
   Genes: TRUNC_100__k141_12914_18
   KEGG R00725; MetaNetX MNXR105324

4. ATP:D-fructose 6-phosphotransferase, EC 2.7.1.1, 2.7.1.2
   ATP + D-Fructose → H+ + ADP + D-fructose-6-phosphate  (cytosol)
   Genes: TRUNC_100__k141_12914_18
   KEGG R00760; MetaNetX MNXR106668

5. ITP:D-fructose 6-phosphotransferase, EC 2.7.1.1, 2.7.1.2
   ITP + D-Fructose → H+ + IDP + D-fructose-6-phosphate  (cytosol)
   Genes: TRUNC_100__k141_12914_18
   KEGG R00876; MetaNetX MNXR106729

6. D-Ribose 1,5-phosphomutase, EC 5.4.2.2
   Ribose 1-phosphate ⇌ ribose-5-phosphate  (cytosol)
   Genes: TRUNC_100__k141_29874_32
   MetaNetX MNXR106810

7. dATP:D-glucose 6-phosphotransferase, EC 2.7.1.1, 2.7.1.2
   D-Glucose + dATP → H+ + D-glucose-6-phosphate + dADP  (cytosol)
   Genes: TRUNC_100__k141_12914_18
   KEGG R01139; MetaNetX MNXR105325

8. dATP:D-fructose 6-phosphotransferase, EC 2.7.1.1, 2.7.1.2
   D-Fructose + dATP → H+ + D-fructose-6-phosphate + dADP  (cytosol)
   Genes: TRUNC_100__k141_12914_18
   KEGG R01140; MetaNetX MNXR106836

9. ATP:D-mannose 6-phosphotransferase, EC 2.7.1.1, 2.7.1.2
   ATP + D-Mannose → H+ + ADP + D-mannose-6-phosphate  (cytosol)
   Genes: TRUNC_100__k141_12914_18
   KEGG R01326; MetaNetX MNXR95795

10. ITP:D-mannose 6-phosphotransferase, EC 2.7.1.1, 2.7.1.2
   ITP + D-Mannose → H+ + IDP + D-mannose-6-phosphate  (cytosol)
   Genes: TRUNC_100__k141_12914_18
   KEGG R01327; MetaNetX MNXR105328

11. dATP:D-mannose 6-phosphotransferase, EC 2.7.1.1, 2.7.1.2
   dATP + D-Mannose → H+ + D-mannose-6-phosphate + dADP  (cytosol)
   Genes: TRUNC_100__k141_12914_18
   KEGG R01330; MetaNetX MNXR105329

12. ATP:beta-D-glucose 6-phosphotransferase, EC 2.7.1.1, 2.7.1.2
   ATP + beta-D-Glucose → H+ + ADP + beta-D-Glucose 6-phosphate  (cytosol)
   Genes: TRUNC_100__k141_12914_18
   KEGG R01600; MetaNetX MNXR107081

13. alpha-D-glucose 1,6-phosphomutase, EC 5.4.2.2
   Glucose-1-phosphate ⇌ beta-D-Glucose 6-phosphate  (cytosol)
   Genes: TRUNC_100__k141_29874_32

14. ATP:D-glucosamine 6-phosphotransferase, EC 2.7.1.1, 2.7.1.2
   ATP + GLUM → H+ + ADP + D-Glucosamine phosphate  (cytosol)
   Genes: TRUNC_100__k141_12914_18
   KEGG R01961; MetaNetX MNXR100613

15. ITP:D-glucosamine 6-phosphotransferase, EC 2.7.1.1, 2.7.1.2
   ITP + GLUM → H+ + IDP + D-Glucosamine phosphate  (cytosol)
   Genes: TRUNC_100__k141_12914_18
   KEGG R01964; MetaNetX MNXR105330

16. dATP:D-glucosamine 6-phosphotransferase, EC 2.7.1.1, 2.7.1.2
   dATP + GLUM → H+ + D-Glucosamine phosphate + dADP  (cytosol)
   Genes: TRUNC_100__k141_12914_18
   KEGG R01965; MetaNetX MNXR105331

17. ATP:D-hexose 6-phosphotransferase, EC 2.7.1.1, 2.7.1.2
   ATP + D-Hexose → ADP + D-Hexose 6-phosphate  (cytosol)
   Genes: TRUNC_100__k141_12914_18
   KEGG R02848; MetaNetX MNXR107773

18. ITP:D-hexose 6-phosphotransferase, EC 2.7.1.1, 2.7.1.2
   ITP + D-Hexose → IDP + D-Hexose 6-phosphate  (cytosol)
   Genes: TRUNC_100__k141_12914_18
   KEGG R02849; MetaNetX MNXR107774

19. dATP:D-hexose 6-phosphotransferase, EC 2.7.1.1, 2.7.1.2
   dATP + D-Hexose → dADP + D-Hexose 6-phosphate  (cytosol)
   Genes: TRUNC_100__k141_12914_18
   KEGG R02850; MetaNetX MNXR107775

20. ATP:D-hexose 6-phosphotransferase, EC 2.7.1.1, 2.7.1.2
   ATP + Sorbitol → H+ + ADP + Sorbitol 6-phosphate  (cytosol)
   Genes: TRUNC_100__k141_12914_18
   KEGG R02865; MetaNetX MNXR107786

21. ITP:D-hexose 6-phosphotransferase, EC 2.7.1.1, 2.7.1.2
   ITP + Sorbitol → H+ + IDP + Sorbitol 6-phosphate  (cytosol)
   Genes: TRUNC_100__k141_12914_18
   KEGG R02867; MetaNetX MNXR107788

22. dATP:D-hexose 6-phosphotransferase, EC 2.7.1.1, 2.7.1.2
   dATP + Sorbitol → H+ + dADP + Sorbitol 6-phosphate  (cytosol)
   Genes: TRUNC_100__k141_12914_18
   KEGG R02868; MetaNetX MNXR107789

23. alpha-D-Hexose 1-phosphate 1,6-phosphomutase, EC 5.4.2.2
   alpha-D-Hexose 1-phosphate ⇌ alpha-D-Hexose 6-phosphate  (cytosol)
   Genes: TRUNC_100__k141_29874_32
   KEGG R03319; MetaNetX MNXR108091

24. 1,4-alpha-D-Glucan:orthophosphate alpha-D-glucosyltransferase, EC 2.4.1.1
   Phosphate + Starch → Glucose-1-phosphate + Amylose  (cytosol)
   Genes: TRUNC_100__k141_20443_112 or TRUNC_100__k141_21924_13

25. glycogen phosphorylase, EC 2.4.1.1
   Phosphate + branching glycogen ⇌ Glucose-1-phosphate + glycogen(n-1)branch  (cytosol)
   Genes: TRUNC_100__k141_20443_112 or TRUNC_100__k141_21924_13

26. ITP:D-glucose 6-phosphotransferase, EC 2.7.1.1, 2.7.1.2
   ITP + ALPHA-D-GLUCOSE → H+ + IDP + 6-O-phosphonato-alpha-D-glucopyranose  (cytosol)
   Genes: TRUNC_100__k141_12914_18

27. ITP:D-glucose 6-phosphotransferase, EC 2.7.1.1, 2.7.1.2
   ITP + beta-D-Glucose → H+ + IDP + beta-D-Glucose 6-phosphate  (cytosol)
   Genes: TRUNC_100__k141_12914_18

28. ATP:D-fructose 6-phosphotransferase, EC 2.7.1.1, 2.7.1.2
   ATP + D-Fructose → H+ + ADP + 6-O-phosphonato-beta-D-fructofuranose  (cytosol)
   Genes: TRUNC_100__k141_12914_18

29. ITP:D-fructose 6-phosphotransferase, EC 2.7.1.1, 2.7.1.2
   ITP + D-Fructose → H+ + IDP + 6-O-phosphonato-beta-D-fructofuranose  (cytosol)
   Genes: TRUNC_100__k141_12914_18

30. D-Ribose 1,5-phosphomutase, EC 5.4.2.2
   Ribose 1-phosphate ⇌ alpha-D-Ribose 5-phosphate  (cytosol)
   Genes: TRUNC_100__k141_29874_32

31. dATP:D-glucose 6-phosphotransferase, EC 2.7.1.1, 2.7.1.2
   dATP + ALPHA-D-GLUCOSE → H+ + dADP + 6-O-phosphonato-alpha-D-glucopyranose  (cytosol)
   Genes: TRUNC_100__k141_12914_18

32. dATP:D-glucose 6-phosphotransferase, EC 2.7.1.1, 2.7.1.2
   dATP + beta-D-Glucose → H+ + dADP + beta-D-Glucose 6-phosphate  (cytosol)
   Genes: TRUNC_100__k141_12914_18

33. dATP:D-fructose 6-phosphotransferase, EC 2.7.1.1, 2.7.1.2
   D-Fructose + dATP → H+ + dADP + 6-O-phosphonato-beta-D-fructofuranose  (cytosol)
   Genes: TRUNC_100__k141_12914_18

34. ATP:D-mannose 6-phosphotransferase, EC 2.7.1.1, 2.7.1.2
   ATP + ALPHA-D-MANNOSE → H+ + ADP + D-mannose-6-phosphate  (cytosol)
   Genes: TRUNC_100__k141_12914_18

35. ATP:D-mannose 6-phosphotransferase, EC 2.7.1.1, 2.7.1.2
   ATP + beta-D-Mannose → H+ + ADP + D-mannose-6-phosphate  (cytosol)
   Genes: TRUNC_100__k141_12914_18

36. ITP:D-mannose 6-phosphotransferase, EC 2.7.1.1, 2.7.1.2
   ITP + ALPHA-D-MANNOSE → H+ + IDP + D-mannose-6-phosphate  (cytosol)
   Genes: TRUNC_100__k141_12914_18

37. ITP:D-mannose 6-phosphotransferase, EC 2.7.1.1, 2.7.1.2
   ITP + beta-D-Mannose → H+ + IDP + D-mannose-6-phosphate  (cytosol)
   Genes: TRUNC_100__k141_12914_18

38. dATP:D-mannose 6-phosphotransferase, EC 2.7.1.1, 2.7.1.2
   dATP + ALPHA-D-MANNOSE → H+ + D-mannose-6-phosphate + dADP  (cytosol)
   Genes: TRUNC_100__k141_12914_18

39. dATP:D-mannose 6-phosphotransferase, EC 2.7.1.1, 2.7.1.2
   dATP + beta-D-Mannose → H+ + D-mannose-6-phosphate + dADP  (cytosol)
   Genes: TRUNC_100__k141_12914_18

40. ATP:alpha-D-glucose 6-phosphotransferase, EC 2.7.1.1, 2.7.1.2
   ATP + ALPHA-D-GLUCOSE → H+ + ADP + 6-O-phosphonato-alpha-D-glucopyranose  (cytosol)
   Genes: TRUNC_100__k141_12914_18

41. ATP:D-glucosamine 6-phosphotransferase, EC 2.7.1.1, 2.7.1.2
   ATP + beta-D-Glucosamine → H+ + ADP + D-Glucosamine phosphate  (cytosol)
   Genes: TRUNC_100__k141_12914_18

42. ITP:D-glucosamine 6-phosphotransferase, EC 2.7.1.1, 2.7.1.2
   ITP + beta-D-Glucosamine → H+ + IDP + D-Glucosamine phosphate  (cytosol)
   Genes: TRUNC_100__k141_12914_18

43. dATP:D-glucosamine 6-phosphotransferase, EC 2.7.1.1, 2.7.1.2
   dATP + beta-D-Glucosamine → H+ + D-Glucosamine phosphate + dADP  (cytosol)
   Genes: TRUNC_100__k141_12914_18

44. ATP:D-fructose 6-phosphotransferase, EC 2.7.1.1, 2.7.1.2
   ATP + FRUCTOSE → H+ + ADP + 6-O-phosphonato-beta-D-fructofuranose  (cytosol)
   Genes: TRUNC_100__k141_12914_18

45. R06185, EC 2.4.1.1
   Phosphate + Dextrin → Glucose-1-phosphate + Amylose  (cytosol)
   Genes: TRUNC_100__k141_20443_112 or TRUNC_100__k141_21924_13

Genes: TRUNC_100__k141_12914_18, TRUNC_100__k141_29874_32, TRUNC_100__k141_20443_112, TRUNC_100__k141_21924_13